Transport, Outer Membrane in Escherichia coli
Subsystem of all_models_refined (auz107/DS_Lab), a genome-scale metabolic model of Escherichia coli. It holds 46 reactions and 24 genes.

1. 1,4-alpha-D-glucan transport via diffusion (extracellular to periplasm) irreversible (14GLUCANtexi), EC 2.4.1.161
   1,4-alpha-D-glucan [extracellular space] -> 1,4-alpha-D-glucan [periplasm]
   Genes: lamB

2. N-acetylneuraminate transport via diffusion (extracellular to periplasm) (ACNAMtex)
   N-Acetylneuraminate [extracellular space] <-> N-Acetylneuraminate [periplasm]
   Genes: nanC or ompF or ompC

3. adenosine transport via diffusion (extracellular to periplasm) (ADNtex)
   Adenosine [extracellular space] <-> Adenosine [periplasm]
   Genes: tsx

4. Adenosylcobalimin transport via ton system (extermal) (ADOCBLtonex)
   Adenosylcobalamin [extracellular space] + H+ [periplasm] -> H+ [cytosol] + Adenosylcobalamin [periplasm]
   Genes: btuB and (tonB and exbD and exbB)

5. aerobactin secretion (to extracellular) (ARBTNtex)
   aerobactin minus Fe3 [periplasm] + H+ [periplasm] -> H+ [cytosol] + aerobactin minus Fe3 [extracellular space]

6. aerobactin transport via ton system (extracellular) (ARBTNtonex)
   Aerobactin [extracellular space] + H+ [periplasm] -> H+ [cytosol] + Aerobactin [periplasm]

7. Cobinamide transport via ton system (extermal) (CBItonex)
   Cobinamide [extracellular space] + H+ [periplasm] -> H+ [cytosol] + Cobinamide [periplasm]
   Genes: btuB and (tonB and exbD and exbB)

8. Cob(1)alamin transport via ton system (extermal) (CBL1tonex)
   Cob(I)alamin [extracellular space] + H+ [periplasm] -> H+ [cytosol] + Cob(I)alamin [periplasm]
   Genes: btuB and (tonB and exbD and exbB)

9. Chloramphenicol transport via TolC system (CMtpp)
   Chloramphenicol [periplasm] + H+ [periplasm] -> H+ [cytosol] + Chloramphenicol [extracellular space]
   Genes: (acrA and acrB and tolC) or (acrA and acrD and tolC)

10. Coprogen transport via ton system (extracellular) (CPGNtonex)
   coprogen [extracellular space] + H+ [periplasm] -> H+ [cytosol] + coprogen [periplasm]
   Genes: fhuE and (tonB and exbD and exbB)

11. copper transport out via proton antiport (CUt3)
   Cu+ [cytosol] + H+ [extracellular space] -> H+ [cytosol] + Cu+ [extracellular space]
   Genes: cusC and cusF and cusB and cusA

12. deoxyadenosine transport via diffusion (extracellular to periplasm) (DADNtex)
   Deoxyadenosine [extracellular space] <-> Deoxyadenosine [periplasm]
   Genes: tsx

13. deoxycytidine transport via diffusion (extracellular to periplasm) (DCYTtex)
   Deoxycytidine [extracellular space] <-> Deoxycytidine [periplasm]
   Genes: tsx

14. Fatty acid (dodecanoate) transport via facilitated irreversible diffusion (extracellular to periplasm) (DDCAtexi)
   Dodecanoate (n-C12:0) [extracellular space] -> Dodecanoate (n-C12:0) [periplasm]
   Genes: fadL

15. Doxorubicin transport via TolC system (DOXRBCNtpp)
   doxorubicin [periplasm] + H+ [periplasm] -> H+ [cytosol] + doxorubicin [extracellular space]
   Genes: (acrA and acrB and tolC) or (acrA and acrD and tolC)

16. deoxyuridine transport via diffusion (extracellular to periplasm) (DURItex)
   Deoxyuridine [extracellular space] <-> Deoxyuridine [periplasm]
   Genes: tsx

17. ferric-dicitrate transport via ton system (extracellular) (FE3DCITtonex)
   Fe(III)dicitrate [extracellular space] + H+ [periplasm] -> H+ [cytosol] + Fe(III)dicitrate [periplasm]
   Genes: fecA and (tonB and exbD and exbB)

18. ferric 2,3-dihydroxybenzoylserine transport via ton system (extracellular) (FE3DHBZStonex)
   ferric 2,3-dihydroxybenzoylserine [extracellular space] + H+ [periplasm] -> H+ [cytosol] + ferric 2,3-dihydroxybenzoylserine [periplasm]
   Genes: (fiu and (tonB and exbD and exbB)) or (cirA and (tonB and exbD and exbB))

19. Fe(III)hydroxamine transport via ton system (extracellular) (FE3HOXtonex)
   Fe(III)hydroxamate [extracellular space] + H+ [periplasm] -> H+ [cytosol] + Fe(III)hydroxamate [periplasm]
   Genes: fhuA and (tonB and exbD and exbB)

20. ferrichrome transport via ton system (extracellular) (FECRMtonex)
   Ferrichrome [extracellular space] + H+ [periplasm] -> H+ [cytosol] + Ferrichrome [periplasm]
   Genes: fhuA and (tonB and exbD and exbB)

21. Fe-enterobactin transport via ton system (extracellular) (FEENTERtonex)
   Fe-enterobactin [extracellular space] + H+ [periplasm] -> H+ [cytosol] + Fe-enterobactin [periplasm]
   Genes: fepA and (tonB and exbD and exbB)

22. ferroxamine transport via ton system (extracellular) (FEOXAMtonex)
   ferroxamine [extracellular space] + H+ [periplasm] -> H+ [cytosol] + ferroxamine [periplasm]
   Genes: fhuA and (tonB and exbD and exbB)

23. Fusidic acid transport via TolC system (FUSAtpp)
   fusidic acid [periplasm] + H+ [periplasm] -> H+ [cytosol] + fusidic acid [extracellular space]
   Genes: (acrA and acrB and tolC) or (acrA and acrD and tolC)

24. D-glucose transport via diffusion (extracellular to periplasm) irreversible (GLCtexi)
   D-Glucose [extracellular space] -> D-Glucose [periplasm]
   Genes: lamB

25. Guanine transport via diffusion (extracellular to periplasm) (GUAtex)
   Guanine [extracellular space] <-> Guanine [periplasm]
   Genes: tsx

26. Hexadecanoate transport via facilitated irreversible diffusion (extracellular to periplasm) (HDCAtexi)
   Hexadecanoate (n-C16:0) [extracellular space] -> Hexadecanoate (n-C16:0) [periplasm]
   Genes: fadL

27. Hexadecenoate transport via facilitated irreversible diffusion (extracellular to periplasm) (HDCEAtexi)
   Hexadecenoate (n-C16:1) [extracellular space] -> Hexadecenoate (n-C16:1) [periplasm]
   Genes: fadL

28. inosine transport via diffusion (extracellular to periplasm) (INStex)
   Inosine [extracellular space] <-> Inosine [periplasm]
   Genes: tsx

29. maltohexaose transport via diffusion (extracellular to periplasm) irreversible (MALTHXtexi)
   Maltohexaose [extracellular space] -> Maltohexaose [periplasm]
   Genes: lamB

30. maltopentaoseMaltotriose transport via diffusion (extracellular to periplasm) irreversible (MALTPTtexi)
   Maltopentaose [extracellular space] -> Maltopentaose [periplasm]
   Genes: lamB

31. Maltotriose transport via diffusion (extracellular to periplasm) irreversible (MALTTRtexi)
   Maltotriose [extracellular space] -> Maltotriose [periplasm]
   Genes: lamB

32. maltotetraoseMaltotriose transport via diffusion (extracellular to periplasm) irreversible (MALTTTRtexi)
   Maltotetraose [extracellular space] -> Maltotetraose [periplasm]
   Genes: lamB

33. maltoseMaltotriose transport via diffusion (extracellular to periplasm) irreversible (MALTtexi)
   Maltose [extracellular space] -> Maltose [periplasm]
   Genes: lamB

34. Minocycline transport via TolC system (MINCYCtpp)
   H+ [periplasm] + minocycline [periplasm] -> H+ [cytosol] + minocycline [extracellular space]
   Genes: (acrA and acrB and tolC) or (acrA and acrD and tolC)

35. myo-inositol phosphate transport via diffusion (extracellular to periplasm) (MINOHPtexi)
   myo-Inositol hexakisphosphate [extracellular space] -> myo-Inositol hexakisphosphate [periplasm]

36. Octadecanoate transport via facilitated irreversible diffusion (extracellular to periplasm) (OCDCAtexi)
   octadecanoate (n-C18:0) [extracellular space] -> octadecanoate (n-C18:0) [periplasm]
   Genes: fadL

37. Octadecenoate (n-C18:1) transport via facilitated irreversible diffusion (extracellular to periplasm) (OCDCEAtexi)
   octadecenoate (n-C18:1) [extracellular space] -> octadecenoate (n-C18:1) [periplasm]
   Genes: fadL

38. protoheme transport irreversible out via diffusion (periplasm to extracellular) (PHEMEtiex)
   Protoheme [periplasm] -> Protoheme [extracellular space]

39. Tetradecanoate transport via facilitated irreversible diffusion (extracellular to periplasm) (TTDCAtexi)
   tetradecanoate (n-C14:0) [extracellular space] -> tetradecanoate (n-C14:0) [periplasm]
   Genes: fadL

40. Tetradecenoate transport via facilitated irreversible diffusion (extracellular to periplasm) (TTDCEAtexi)
   tetradecenoate (n-C14:1) [extracellular space] -> tetradecenoate (n-C14:1) [periplasm]
   Genes: fadL

41. Tetracycline transport via TolC system (TTRCYCtpp)
   H+ [periplasm] + tetracycline [periplasm] -> H+ [cytosol] + tetracycline [extracellular space]
   Genes: (acrA and acrB and tolC) or (acrA and acrD and tolC)

42. uridine transport via diffusion (extracellular to periplasm) (URItex)
   Uridine [extracellular space] <-> Uridine [periplasm]
   Genes: tsx

43. Novobiocin transport via diffusion (extracellular to periplasm) (NOVBCNtex)
   novobiocin [extracellular space] <-> novobiocin [periplasm]
   Genes: none (spontaneous)

44. Novobiocin transport via TolC system (NOVBCNtpp)
   H+ [periplasm] + novobiocin [periplasm] -> H+ [cytosol] + novobiocin [extracellular space]
   Genes: (acrA and acrB and tolC) or (acrA and acrD and tolC)

45. Rifampin transport via diffusion (extracellular to periplasm) (RFAMPtex)
   rifampin [extracellular space] <-> rifampin [periplasm]
   Genes: none (spontaneous)

46. Rifampin transport via TolC system (RFAMPtpp)
   H+ [periplasm] + rifampin [periplasm] -> H+ [cytosol] + rifampin [extracellular space]
   Genes: (acrA and acrB and tolC) or (acrA and acrD and tolC)